One subsystem of No description (dengxiao01/model_contorl), a genome-scale metabolic model of Aspergillus nidulans FGSC A4: 5 reactions and 5 genes.
The model file names no subsystems; reactions are grouped by the subsystem or pathway that their identifiers have in BiGG, VMH, KEGG or MetaCyc, so a group may be only a fragment of its pathway.

- (2E,6E)-farnesyl diphosphate + heme b + H2O <=> Fe(II)-heme o + diphosphate in the generic compartment 1. mnxr115959 (EC 2.5.1.-, 2.5.1.141), encoded by cox10;AN1722. Rhea 28070, 28071; KEGG R07411; MetaNetX MNXR115959.
- glutathione + formaldehyde <=> S-(hydroxymethyl)glutathione in the generic compartment 1. mnxr146810 (EC 1.1.1.284, 4.4.1.22), encoded by AN11015;AN7784. Rhea 22488, 22489; KEGG R06982; MetaNetX MNXR146810.
- (6R)-5,10-methylene-5,6,7,8-tetrahydrofolate + 3-methyl-2-oxobutanoate + H2O <=> (6S)-5,6,7,8-tetrahydrofolate + 2-dehydropantoate in the generic compartment 1. mnxr188445 (EC 2.1.2.11), encoded by panB;AN1778. Rhea 11824, 11825; KEGG R01226; MetaNetX MNXR188445.
- (4R,5S)-dethiobiotin + 3 H(+) + ADP + phosphate <=> (7R,8S)-7,8-diammoniononanoate + CO2 + ATP in the generic compartment 1. mnxr97180 (EC 6.3.3.3), encoded by bioDA;ANIA_06644. Rhea 15805, 15806; KEGG R03182; MetaNetX MNXR97180.
- (2E)-geranyl diphosphate + diphosphate <=> dimethylallyl diphosphate + isopentenyl diphosphate in the generic compartment 1. mnxr97512 (EC 2.5.1.1, 2.5.1.10, 2.5.1.29), encoded by AN1592;ANIA_01592. Rhea 22408, 22409; KEGG R01658; MetaNetX MNXR97512.

Subsystem: Cofactor and Prosthetic Group Biosynthesis